One subsystem of AGORA 1.03 Bacillus amyloliquefaciens DSM7, a genome-scale metabolic model of Bacillus amyloliquefaciens DSM7: 22 reactions and 11 genes.

- 8 Water + starch, structure 1 (1,6-{7[1,4-Glc], 4[1,4-Glc]}) -> 8 D-glucose + starch, structure 2 (1,6-{2[1,4-Glc], [1,4-Glc]}) in the extracellular space. Alpha-Amylase, Extracellular (Strch1 -> Strch2), no gene assigned.
- Water + starch, structure 2 (1,6-{2[1,4-Glc], [1,4-Glc]}) -> D-glucose + Maltose in the extracellular space. Oligo-1, 6-Glucosidase (Strch2 ->Strch3), Extracellular, no gene assigned.
- glycogen, structure 2 (glycogenin-1,6-{7[1,4-Glc], 4[1,4-Glc]}) + 8 Water -> 8 D-glucose + glycogen, structure 4 (glycogenin-1,6-{2[1,4-Glc], [1,4-Glc]}) in the extracellular space. Alpha-Amylase, Extracellular (Glygn2 -> Glygn4), no gene assigned.
- glycogen, structure 4 (glycogenin-1,6-{2[1,4-Glc], [1,4-Glc]}) + Water -> D-glucose + glycogen, structure 5 (glycogenin-2[1,4-Glc]) in the extracellular space. Oligo-1, 6-Glucosidase (Glygn4 -> Glygn5), Extracellular, no gene assigned.
- glycogen, structure 5 (glycogenin-2[1,4-Glc]) + Water -> Tyr-194 of apo-glycogenin protein (primer for glycogen synthesis) + Maltose in the extracellular space. Glucoamylase, Extracellular (Glygn5 -> Malt), no gene assigned.
- cellobiose + Water -> 2 D-glucose in the cytosol. 1,4-beta-D-Glucan glucohydrolase (EC 3.2.1.21, 3.2.1.74), encoded by g.2986.peg.3523 or g.2986.peg.2880 or g.2986.peg.3071.
- Water + alpha-Methyl-D-glucoside <-> D-glucose + methanol in the cytosol. beta-glucosidase (methyl-alpha-D-glucoside), encoded by g.2986.peg.3523 or g.2986.peg.2880 or g.2986.peg.3071.
- Water + beta-Methylglucoside <-> D-glucose + methanol in the cytosol. beta-glucosidase, encoded by g.2986.peg.3523 or g.2986.peg.2880 or g.2986.peg.3071.
- cellobiose + Water <-> 2 beta D-glucose in the cytosol. 1,4-beta-D-Glucan glucohydrolase, reversible, encoded by g.2986.peg.2880 or g.2986.peg.3071 or g.2986.peg.3523.
- Dextrin + 5 Water -> 6 D-glucose in the cytosol. Maltodextrin glucosidase (dextrin), encoded by g.2986.peg.1287.
- Water + Sucrose 6-phosphate -> D-Fructose + D-Glucose 6-phosphate in the cytosol. beta-fructofuranosidase (EC 3.2.1.26), encoded by g.2986.peg.3923 or g.2986.peg.2051.
- 3-Phospho-D-glyceroyl phosphate + D-Glucose 1-phosphate <-> 3-Phospho-D-glycerate + Alpha-D-Glucose 1,6-bisphosphate in the cytosol. 3 phospho D glyceroyl phosphate alpha D glucose 1 phosphate 6 phosphotransferase, encoded by g.2986.peg.2499.
- CTP + D-Glucose 1-phosphate + proton <-> CDPglucose + Diphosphate in the cytosol. Glucose-1-phosphate cytidylyltransferase (EC 2.7.7.33), encoded by g.2986.peg.3116.
- Water + Isomaltose, Brachiose -> 2 D-glucose in the cytosol. Isomaltose 6-alpha-D-glucanohydrolase, encoded by g.2986.peg.1287.
- Water + Maltose 6-phosphate -> D-Glucose 6-phosphate + D-glucose in the cytosol. maltose-6-phosphate hydrolase, encoded by g.2986.peg.4139.
- Water + maltoheptaose -> D-glucose + Maltohexaose in the cytosol. Maltodextrin glucosidase (maltoheptaose) (EC 3.2.1.20), encoded by g.2986.peg.1287.
- Water + Maltohexaose -> D-glucose + maltopentaose in the cytosol. Maltodextrin glucosidase (maltohexaose) (EC 3.2.1.20), encoded by g.2986.peg.1287.
- Water + maltopentaose -> D-glucose + Maltotetraose in the cytosol. Maltodextrin glucosidase (maltopentaose) (EC 3.2.1.20, 3.2.1.74), encoded by g.2986.peg.1287.
- Water + Maltotetraose -> D-glucose + maltotriose in the cytosol. Maltodextrin glucosidase (maltotetraose), encoded by g.2986.peg.1287.
- Water + maltotriose -> D-glucose + Maltose in the cytosol. Maltodextrin Glucosidase (Maltotriose) (EC 3.2.1.20), encoded by g.2986.peg.1287.
- Water + Maltose -> 2 D-glucose in the cytosol. Alpha-Glucosidase (EC 3.2.1.20), encoded by ((g.2986.peg.1287)) or ((g.2986.peg.2303)).
- Water + alpha,alpha-Trehalose 6-phosphate -> D-Glucose 6-phosphate + D-glucose in the cytosol. trehalose-6-phosphate hydrolase (EC 3.2.1.122, 3.2.1.93), encoded by g.2986.peg.3518.

Genes: g.2986.peg.3523, g.2986.peg.2880, g.2986.peg.3071, g.2986.peg.1287, g.2986.peg.3923, g.2986.peg.2051, g.2986.peg.2499, g.2986.peg.3116, g.2986.peg.2303, g.2986.peg.4139, g.2986.peg.3518

Subsystem: Starch and sucrose metabolism